One subsystem of 1475-2859-12-118-s6 (pvilaca/metabolicmodels), a genome-scale metabolic model of an organism or community that the file does not name: 26 reactions and 36 genes.

- Adenine + H+ + H2O → Hypoxanthine + Ammonium in the cytosol. adenine deaminase (EC 3.5.4.2), encoded by CLJU_c23940 or CLJU_c26120 or CLJU_c29900.
- H2O + Hypoxanthine + NAD+ → H+ + NADH + Xanthine in the cytosol. hypoxanthine dehydrogenase (EC 1.17.1.4), encoded by (CLJU_c23590 and CLJU_c23600 and CLJU_c23610) or (CLJU_c23890 and CLJU_c23900 and CLJU_c23910) or (CLJU_c29920 and CLJU_c29930 and CLJU_c29940).
- H2O + NAD+ + Xanthine → H+ + NADH + Urate in the cytosol. xanthine dehydrogenase (EC 1.17.1.4), encoded by (CLJU_c23590 and CLJU_c23600 and CLJU_c23610) or (CLJU_c23890 and CLJU_c23900 and CLJU_c23910) or (CLJU_c29920 and CLJU_c29930 and CLJU_c29940).
- Hypoxanthine + 5-Phospho-alpha-D-ribose 1-diphosphate → IMP + Diphosphate in the cytosol. hypoxanthine phosphoribosyltransferase (Hypoxanthine) (EC 2.4.2.8), encoded by CLJU_c33920 or CLJU_c41540.
- L-Aspartate + GTP + IMP → N6-(1,2-Dicarboxyethyl)-AMP + GDP + 2 H+ + Phosphate in the cytosol. adenylosuccinate synthase (EC 6.3.4.4), encoded by CLJU_c42350.
- N6-(1,2-Dicarboxyethyl)-AMP → AMP + Fumarate in the cytosol. adenylosuccinate lyase, encoded by CLJU_c13370.
- H2O + IMP ⇌ 5-Formamido-1-(5-phospho-D-ribosyl)imidazole-4-carboxamide in the cytosol. IMP cyclohydrolase (EC 2.1.2.3, 3.5.4.10), encoded by CLJU_c08590 or CLJU_c22210.
- 10-Formyltetrahydrofolate + 5-Amino-1-(5-Phospho-D-ribosyl)imidazole-4-carboxamide ⇌ 5-Formamido-1-(5-phospho-D-ribosyl)imidazole-4-carboxamide + 5,6,7,8-Tetrahydrofolate in the cytosol. phosphoribosylaminoimidazolecarboxamide formyltransferase (EC 2.1.2.3), encoded by CLJU_c08590 or CLJU_c22210.
- 10-Formyltetrahydrofolate + N1-(5-Phospho-D-ribosyl)glycinamide ⇌ N2-Formyl-N1-(5-phospho-D-ribosyl)glycinamide + H+ + 5,6,7,8-Tetrahydrofolate in the cytosol. phosphoribosylglycinamide formyltransferase (EC 2.1.2.2), encoded by CLJU_c08580.
- ATP + N2-Formyl-N1-(5-phospho-D-ribosyl)glycinamide + L-Glutamine + H2O → ADP + 2-(Formamido)-N1-(5-phospho-D-ribosyl)acetamidine + L-Glutamate + H+ + Phosphate in the cytosol. phosphoribosylformylglycinamidine synthase (EC 6.3.5.3), encoded by CLJU_c11540.
- ATP + 2-(Formamido)-N1-(5-phospho-D-ribosyl)acetamidine → ADP + 5-amino-1-(5-phospho-D-ribosyl)imidazole + 2 H+ + Phosphate in the cytosol. phosphoribosylaminoimidazole synthase (EC 6.3.3.1), encoded by CLJU_c08570.
- 5-amino-1-(5-phospho-D-ribosyl)imidazole + CO2 ⇌ 5-amino-1-(5-phospho-D-ribosyl)imidazole-4-carboxylate + H+ in the cytosol. phosphoribosylaminoimidazole carboxylase (EC 4.1.1.21), encoded by CLJU_c08540.
- 5-amino-1-(5-phospho-D-ribosyl)imidazole-4-carboxylate + L-Aspartate + ATP ⇌ (S)-2-[5-Amino-1-(5-phospho-D-ribosyl)imidazole-4-carboxamido]succinate + ADP + H+ + Phosphate in the cytosol. phosphoribosylaminoimidazolesuccinocarboxamide synthase, encoded by CLJU_c08550.
- (S)-2-[5-Amino-1-(5-phospho-D-ribosyl)imidazole-4-carboxamido]succinate → 5-Amino-1-(5-Phospho-D-ribosyl)imidazole-4-carboxamide + Fumarate in the cytosol. adenylosuccinate lyase, encoded by CLJU_c13370.
- H2O + IMP + NAD+ → H+ + NADH + Xanthosine 5'-phosphate in the cytosol. IMP dehydrogenase (EC 1.1.1.205), encoded by CLJU_c37180.
- ATP + L-Glutamine + H2O + Xanthosine 5'-phosphate → AMP + L-Glutamate + GMP + 2 H+ + Diphosphate in the cytosol. GMP synthase (EC 6.3.5.2), encoded by CLJU_c37170.
- ATP + GMP ⇌ ADP + GDP in the cytosol. guanylate kinase (GMP:ATP) (EC 2.7.4.8), encoded by CLJU_c12520.
- ADPribose + H2O → AMP + 2 H+ + alpha-D-Ribose 5-phosphate in the cytosol. ADPribose diphosphatase (EC 3.6.1.13), encoded by CLJU_c11240.
- ATP + alpha-D-Ribose 5-phosphate ⇌ AMP + H+ + 5-Phospho-alpha-D-ribose 1-diphosphate in the cytosol. phosphoribosylpyrophosphate synthetase (EC 2.7.6.1), encoded by CLJU_c41770.
- L-Glutamine + H2O + 5-Phospho-alpha-D-ribose 1-diphosphate → L-Glutamate + Diphosphate + 5-Phospho-beta-D-ribosylamine in the cytosol. glutamine phosphoribosyldiphosphate amidotransferase (EC 2.4.2.14), encoded by CLJU_c08560.
- ATP + Glycine + 5-Phospho-beta-D-ribosylamine → ADP + N1-(5-Phospho-D-ribosyl)glycinamide + H+ + Phosphate in the cytosol. phosphoribosylglycinamide synthetase, encoded by CLJU_c08600.
- Guanine + 5-Phospho-alpha-D-ribose 1-diphosphate → GMP + Diphosphate in the cytosol. guanine phosphoribosyltransferase (EC 2.4.2.22, 2.4.2.7, 2.4.2.8), encoded by CLJU_c41540 or CLJU_c33920.
- Allantoin [extracellular space] + H+ [extracellular space] ⇌ Allantoin [cytosol] + H+ [cytosol]. allantoin transport in via proton symport, encoded by CLJU_c15350 or CLJU_c15320.
- Allantoin + H2O → Allantoate + H+ in the cytosol. allantoinase (EC 3.5.2.5), encoded by CLJU_c15340 or CLJU_c15330.
- ATP + GTP → AMP + Guanosine 3'-diphosphate 5'-triphosphate + H+ in the cytosol. GTP diphosphokinase (EC 2.7.6.5), encoded by CLJU_c33710.
- Guanine + H+ + H2O → Ammonium + Xanthine in the cytosol. guanine deaminase (EC 3.5.4.3), encoded by CLJU_c23960.

Subsystem: Purine metabolism